One subsystem of AGORA2 Enterococcus faecium ERV1, a genome-scale metabolic model of Enterococcus faecium ERV1, version 2.01: 10 reactions and 20 genes.

- L-Aspartate 4-semialdehyde + NADP+ + phosphate <=> 4-Phospho-L-aspartate + H+ + NADPH in the cytosol. aspartate-semialdehyde dehydrogenase (EC 1.2.1.11), encoded by 1134819.3.2798_2.peg.
- L-aspartate + ATP <=> 4-Phospho-L-aspartate + ADP in the cytosol. aspartate kinase (EC 2.7.2.4), encoded by 1134819.3.2797.peg.
- Choline + NAD+ => betaine aldehyde + H+ + NADH in the cytosol. choline dehydrogenase (EC 1.1.1.-, 1.1.1.1), encoded by WP_002287572.1 or E6A31_RS00955 or E6A31_RS07060 or E6A31_RS07065 or HMPREF1361_RS10320 or HMPREF1361_RS08070 or E6A31_RS13330 or E6A31_RS02965.
- Hydrogen sulfide + L-serine => L-cysteine + H2O in the cytosol. L-Serine hydro-lyase (adding homocysteine), encoded by HMPREF1361_RS13695.
- S-Aminomethyldihydrolipoylprotein + 5,6,7,8-Tetrahydrofolate => Dihydrolipolprotein + 5,10-Methylenetetrahydrofolate + Ammonium in the cytosol. glycine cleavage complex (EC 2.1.2.10), encoded by (HMPREF1361_RS04740 and unknown gene) or (HMPREF1361_RS06480 or WP_002288010.1).
- Dihydrolipolprotein + NAD+ => H+ + Lipoylprotein + NADH in the cytosol. glycine-cleavage complex (EC 1.8.1.4), encoded by E6A31_RS02345 or (unknown gene and HMPREF1361_RS04740) or (unknown gene and HMPREF1361_RS04740 and unknown gene).
- L-serine + 5,6,7,8-Tetrahydrofolate <=> Glycine + H2O + 5,10-Methylenetetrahydrofolate in the cytosol. Glycine Hydroxymethyltransferase, Reversible (EC 2.1.2.1), encoded by 1134819.3.2129.peg.
- Acetyl-CoA + Glycine <=> L-2-amino-3-oxobutanoic acid + CoA in the cytosol. glycine C-acetyltransferase (EC 2.3.1.29), encoded by 1134819.3.1253_4.peg.
- 3-Phospho-D-glycerate + NAD+ <=> 3-phosphonatooxypyruvate(3-) + H+ + NADH in the cytosol. 3-Phospho-D-glycerateNAD+ 2-oxidoreductase (EC 1.1.1.95), encoded by 1134819.3.2824.peg or 1134819.3.76.peg.
- NAD+ + L-threonine => L-2-amino-3-oxobutanoic acid + H+ + NADH in the cytosol. L-threonine dehydrogenase (EC 1.1.1.103), encoded by 1134819.3.1252.peg.

Genes: 1134819.3.2798_2.peg, 1134819.3.2797.peg, WP_002287572.1, E6A31_RS00955, E6A31_RS07060, E6A31_RS07065, HMPREF1361_RS10320, HMPREF1361_RS08070, E6A31_RS13330, E6A31_RS02965, HMPREF1361_RS13695, HMPREF1361_RS04740, HMPREF1361_RS06480, WP_002288010.1, E6A31_RS02345, 1134819.3.2129.peg, 1134819.3.1253_4.peg, 1134819.3.2824.peg, 1134819.3.76.peg, 1134819.3.1252.peg

Subsystem: Glycine, serine, alanine, and threonine metabolism